One subsystem of Methylococcus_capsulatus_str._Bath_SEED_model (yw595/SEED), a genome-scale metabolic model of Methylococcus capsulatus str. Bath: 10 reactions and 10 genes.

1. ADPribose ribophosphohydrolase, EC 3.6.1.13
   H2O + ADPribose -> AMP + ribose-5-phosphate  (cytosol)
   Genes: (peg.703) or (peg.913)

2. L-aspartate oxidase, EC 1.4.3.16
   O2 + L-Aspartate -> H2O2 + H+ + Iminoaspartate  (cytosol)
   Genes: peg.908

3. quinolinate synthase, EC 2.5.1.72
   Glycerone-phosphate + Iminoaspartate -> 2 H2O + Phosphate + H+ + Quinolinate  (cytosol)
   Genes: peg.811

4. Nicotinate-nucleotide:pyrophosphate phosphoribosyltransferase, EC 2.4.2.19
   2 H+ + PRPP + Quinolinate -> CO2 + PPi + Nicotinate ribonucleotide  (cytosol)
   Genes: peg.2948

5. Nicotinate D-ribonucleotide:pyrophosphate phosphoribosyltransferase, EC 2.4.2.11
   PPi + Nicotinate ribonucleotide <-> H+ + PRPP + Niacin  (cytosol)
   Genes: peg.2682

6. ATP:nicotinamide-nucleotide adenylyltransferase, EC 2.7.7.18
   ATP + Nicotinate ribonucleotide <-> PPi + Deamido-NAD  (cytosol)
   Genes: peg.1694

7. Deamino-NAD+:ammonia ligase (AMP-forming), EC 6.3.1.5, 6.3.5.1
   ATP + NH3 + Deamido-NAD -> NAD + PPi + AMP  (cytosol)
   Genes: peg.1870

8. Deamido-NAD+:L-glutamine amido-ligase (AMP-forming), EC 6.3.5.1
   H2O + ATP + L-Glutamine + Deamido-NAD -> NAD + PPi + AMP + L-Glutamate  (cytosol)
   Genes: peg.1870

9. ATP:NAD+ 2'-phosphotransferase, EC 2.7.1.23
   ATP + NAD <-> NADP + ADP  (cytosol)
   Genes: peg.1674

10. Nicotinamide amidohydrolase, EC 3.5.1.19, 3.5.1.4
   H2O + Nicotinamide -> NH3 + Niacin  (cytosol)
   Genes: peg.2683

Genes: peg.2682, peg.703, peg.913, peg.811, peg.2948, peg.1870, peg.908, peg.1674, peg.1694, peg.2683

Subsystem: NAD and NADP cofactor biosynthesis global